e_coli_core_irreversible (dmccloskey/SBaaS): genome-scale metabolic model of Escherichia coli str. K-12 substr. MG1655
File e_coli_core_irreversible.xml in the GitHub repository dmccloskey/SBaaS.

The model has 141 reactions, 92 metabolites and 136 genes. Metabolites by compartment: cytosol 52, extraorganism 40.

Subsystems (reactions, genes):
- Reactions with no subsystem: 40, 59
- Exchange and demand reactions: 27, 0
- Transport, Extracellular: 19, 19
- Glycolysis/Gluconeogenesis: 12, 21
- Oxidative Phosphorylation: 9, 38
- Citric Acid Cycle: 8, 13
- Pentose Phosphate Pathway: 8, 11
- Pyruvate Metabolism: 6, 17
- Anaplerotic reactions: 6, 7
- Glutamate Metabolism: 4, 8
- Inorganic Ion Transport and Metabolism: 2, 3

Biomass reaction core E. coli biomass equation (Neidhardt Based with GAM, N metabolism): 13.0279 Nicotinamide adenine dinucleotide phosphate - reduced + 1.496 3-Phospho-D-glycerate + 0.2557 L-Glutamine + 4.9414 L-Glutamate + 0.361 D-Erythrose 4-phosphate + 3.547 Nicotinamide adenine dinucleotide + 1.7867 Oxaloacetate + 59.81 H2O + 0.5191 Phosphoenolpyruvate + 0.0709 D-Fructose 6-phosphate + 3.7478 Acetyl-CoA + 2.8328 Pyruvate + 0.8977 alpha-D-Ribose 5-phosphate + 0.129 Glyceraldehyde 3-phosphate + 0.205 D-Glucose 6-phosphate + 59.81 ATP => 3.7478 Coenzyme A + 59.81 ADP + 59.81 Phosphate + 59.81 H+ + 3.547 Nicotinamide adenine dinucleotide - reduced + 13.0279 Nicotinamide adenine dinucleotide phosphate + 4.1182 2-Oxoglutarate